Path2Models BMID000000141027: Pentose phosphate pathway
Organism: Halalkalicoccus jeotgali (strain DSM 18796 / CECT 7217 / JCM 14584 / KCTC 4019 / B3)
15 reactions and 14 genes.
The model assigns no subsystems; reactions are grouped by the KEGG pathway of their KEGG reaction, so a group may be only a fragment of its pathway. Arrows are two-way because the pipeline did not curate directions.

reaction | equation | compartment | EC | gene rule | PMID
D-fructose-1,6-bisphosphate D-glyceraldehyde-3-phosphate-lyase (glycerone-phosphate-forming) | D-fructofuranose 1,6-bisphosphate(4-) ⇌ D-glyceraldehyde 3-phosphate + glycerone phosphate | intracellular | 4.1.2.13 | HACJB3_RS11095 or HACJB3_RS13825 | -
2-deoxy-D-ribose-5-phosphate acetaldehyde-lyase (D-glyceraldehyde-3-phosphate-forming) | D-glyceraldehyde 3-phosphate + acetaldehyde ⇌ 2-deoxy-D-ribofuranose 5-phosphate(2-) | intracellular | 4.1.2.4 | deoC | -
D-glyceraldehyde 3-phosphate:NADP+ oxidoreductase | H2O + NADP(+) + D-glyceraldehyde 3-phosphate ⇌ 2 H(+) + 3-phospho-D-glycerate + NADPH | intracellular | 1.2.1.9 | HACJB3_RS03955 or HACJB3_RS04545 or HACJB3_RS14495 | -
D-Fructose-1,6-bisphosphate 1-phosphohydrolase | H2O + D-fructofuranose 1,6-bisphosphate(4-) ⇌ beta-D-fructofuranose 6-phosphate(2-) + phosphate | intracellular | 3.1.3.11 | HACJB3_RS11090 | -
alpha-D-Glucose 6-phosphate ketol-isomerase | beta-D-fructofuranose 6-phosphate(2-) ⇌ alpha-D-glucose 6-phosphate(2-) | intracellular | 5.3.1.9 | HACJB3_RS04425 | -
alpha-D-Glucose 6-phosphate ketol-isomerase | alpha-D-glucose 6-phosphate(2-) ⇌ beta-D-glucose 6-phosphate(2-) | intracellular | 5.1.3.15, 5.3.1.9 | HACJB3_RS04425 | -
ATP:D-fructose-6-phosphate 1-phosphotransferase | H(+) + D-fructofuranose 1,6-bisphosphate(4-) + ADP ⇌ ATP + beta-D-fructofuranose 6-phosphate(2-) | intracellular | 2.7.1.11 | HACJB3_RS11090 | -
ADP:D-fructose-6-phosphate 1-phosphotransferase | H(+) + AMP + D-fructofuranose 1,6-bisphosphate(4-) ⇌ ADP + beta-D-fructofuranose 6-phosphate(2-) | intracellular | 2.7.1.146 | HACJB3_RS11090 | -
ATP:D-ribose-5-phosphate diphosphotransferase | H(+) + AMP + 5-phosphoribosyl diphosphate ⇌ ATP + D-ribose 5-phosphate | intracellular | 2.7.6.1 | prs | -
D-ribose-5-phosphate aldose-ketose-isomerase | D-ribulose 5-phosphate(2-) ⇌ D-ribose 5-phosphate | intracellular | 5.3.1.20, 5.3.1.6 | rpiA | -
D-Ribose 1,5-phosphomutase | alpha-D-ribose 1-phosphate(2-) ⇌ D-ribose 5-phosphate | intracellular | 5.4.2.2, 5.4.2.7 | glmM | -
6-phospho-D-gluconate:NADP+ 2-oxidoreductase (decarboxylating) | CO(2) + D-ribulose 5-phosphate(2-) + NADPH ⇌ 6-phosphonatooxy-D-gluconate + NADP(+) | intracellular | 1.1.1.-, 1.1.1.44 | HACJB3_RS14295 | -
ATP:2-dehydro-3-deoxy-D-gluconate 6-phosphotransferase | H(+) + 2-dehydro-3-deoxy-6-phosphonato-D-gluconate(3-) + ADP ⇌ ATP + 2-dehydro-3-deoxy-D-gluconate | intracellular | 2.7.1.45 | kdgK1 | -
D-gluconate hydro-lyase (2-dehydro-3-deoxy-D-gluconate-forming) | H2O + 2-dehydro-3-deoxy-D-gluconate ⇌ D-gluconate | intracellular | 4.2.1.39 | HACJB3_RS13515 | -
glyceraldehyde ferredoxin oxidoreductase | H(+) + reduced ferredoxin + D-glycerate ⇌ oxidized ferredoxin + H2O + D-glyceraldehyde | intracellular | 1.2.7.5 | HACJB3_RS03955 or HACJB3_RS04545 or HACJB3_RS14495 | -

Genes: HACJB3_RS11095, HACJB3_RS13825, HACJB3_RS11090, HACJB3_RS04425, deoC, prs, rpiA, HACJB3_RS14295, kdgK1, HACJB3_RS13515, glmM, HACJB3_RS03955, HACJB3_RS04545, HACJB3_RS14495